iTM686_sbml3 (SystemsBioinformatics/cbmpy): Ubiquinone and other pterpenoids biosynthesis
Organism: Synechocystis sp. PCC 6803
14 reactions and 11 genes.

1. isochorismate synthase (ICHORS), EC 5.4.99.6
   chorismate <=> Isochorismate  (cytosol)
   Genes: slr0817

2. 2-succinyl-6-hydroxy-2,4-cyclohexadiene 1-carboxylate synthase (SHCHCS2), EC 2.2.1.9
   Isochorismate + Succinate semialdehyde-thiamin diphosphate anion => Pyruvate + Thiamine diphosphate + 2-Succinyl-6-hydroxy-2,4-cyclohexadiene-1-carboxylate  (cytosol)
   Genes: sll0603

3. O-succinylbenzoate-CoA synthase (SUCBZS), EC 4.2.1.113
   2-Succinyl-6-hydroxy-2,4-cyclohexadiene-1-carboxylate => H2O + o-Succinylbenzoate  (cytosol)
   Genes: sll0409

4. o-succinylbenzoate-CoA ligase (SUCBZL), EC 6.2.1.26
   ATP + CoA + o-Succinylbenzoate => Diphosphate + AMP + O-Succinylbenzoyl-CoA  (cytosol)
   Genes: slr0492

5. naphthoate synthase (NPHS), EC 4.1.3.36
   O-Succinylbenzoyl-CoA => CoA + 1,4-Dihydroxy-2-naphthoate  (cytosol)
   Genes: sll1127

6. 1,4-dihydroxy-2-naphthoate phytyltransferase (DHNAPHT), EC 2.5.1.-
   2 Oxidized ferredoxin + Phytyl diphosphate + 1,4-Dihydroxy-2-naphthoate => H+ + CO2 + Diphosphate + 2 Reduced ferredoxin + Demethylphylloquinone  (cytosol)
   Genes: slr1518

7. demethylphylloquinone methyltransferase (DMTPHT), EC 2.1.1.-
   S-Adenosyl-L-methionine + Demethylphylloquinone => H+ + S-Adenosyl-L-homocysteine + Phylloquinone  (cytosol)
   Genes: sll1653

8. 2-methyl-6-phytylbenzoquinone methyltransferase (MPBQ), EC 2.1.1.-
   S-Adenosyl-L-methionine + 2-Methyl-6-phytylquinol <=> H+ + S-Adenosyl-L-homocysteine + 2,3-Dimethyl-5-phytylquinol  (cytosol)
   Genes: Sll0418

9. tocopherol cyclase (g) (TOCOPHS1), EC 5.5.1.24
   2,3-Dimethyl-5-phytylquinol <=> gamma-Tocopherol  (cytosol)
   Genes: slr1737

10. tocopherol O-methyltransferase (TOCOPHOM1), EC 2.1.1.95
   S-Adenosyl-L-methionine + gamma-Tocopherol <=> H+ + S-Adenosyl-L-homocysteine + alpha-Tocopherol  (cytosol)
   Genes: slr0089

11. tocopherol O-methyltransferase(2) (TOCOPHOM2), EC 2.1.1.95
   S-Adenosyl-L-methionine + delta-Tocopherol <=> H+ + S-Adenosyl-L-homocysteine + beta-Tocopherol  (cytosol)
   Genes: slr0089

12. 2-oxoglutarate decarboxylase (OXGDC2), EC 4.1.1.71
   H+ + 2-Oxoglutarate + Thiamine diphosphate => CO2 + Succinate semialdehyde-thiamin diphosphate anion  (cytosol)
   Genes: sll0603

13. homogenitisate phytyltransferase (HGPHT), EC 2.5.9.-
   H+ + Homogentisate + Phytyl diphosphate => CO2 + Diphosphate + 2-Methyl-6-phytylquinol  (cytosol)
   Genes: slr1736

14. tocopherol cyclase (d) (TOCOPHS2), EC 5.5.1.24
   2-Methyl-6-phytylquinol => delta-Tocopherol  (cytosol)
   Genes: slr1737